Pathway: Nonribosomal peptide structures - Halomonas sp. SF2003
KEGG pathway haf01054
Organism: Halomonas sp. SF2003 (Prokaryotes > Bacteria > other Gammaproteobacteria > Halomonas)
The steps and any description are KEGG's general ones. This genome's genes are matched to them by orthology.
Class: Metabolism > Metabolism of terpenoids and polyketides

## Genes
- C8233_03360: aspartate racemase [K01779; EC 5.1.1.13]
- C8233_04920: aspartate racemase [K01779; EC 5.1.1.13]

## Compounds on the reference map, across all species
L-Serine; Viomycin; Bleomycin B2; Microcystin LR; Gramicidin S; Pristinamycin IA; Mycosubtilin; Tyrocidine; Fengycin; Surfactin; Lichenysin D; Iturin A; Bacillomycin D; Syringomycin; Bacitracin A; Aminomalonyl-[acp]; Colibactin
